One subsystem of 40091.23 (emmamglass/Bacterial_Pathogens_GENRE_Database), a genome-scale metabolic model of Helcococcus kunzii: 6 reactions and 13 genes.
The model file names no subsystems; reactions are grouped by the subsystem or pathway that their identifiers have in BiGG, VMH, KEGG or MetaCyc, so a group may be only a fragment of its pathway.
The model names genes by KEGG entries, such as lacy:A4V08_35160. These are probably homologs, not this organism's own genes.

1. N-Succinyl-LL-2,6-diaminoheptanedioate amidohydrolase, EC 3.5.1.18
   N-Succinyl-L-2,6-diaminopimelate + H2O <=> Succinate + LL-2,6-Diaminopimelate  (cytosol)
   Genes: lacy:A4V08_35160 or efc:EFAU004_02072 or ciu:G4D55_01885

2. N6-Acetyl-LL-2,6-diaminoheptanedioate amidohydrolase, EC 3.5.1.47
   N-acetyl-LL-2,6-diaminopimelate + H2O <=> LL-2,6-Diaminopimelate + Acetate  (cytosol)
   Genes: mpz:Marpi_0578

3. Udp-N-Acetylmuramoyl-L-Alanyl-D-Glutamate:(L)-Meso-2,6-Diaminoheptanedioate Gamma-Ligase (Adp-Forming), EC 6.3.2.13
   meso-2,6-Diaminopimelate + UDP-N-acetylmuramoyl-L-alanyl-D-glutamate + ATP => UDP-N-acetylmuramoyl-L-alanyl-D-gamma-glutamyl-meso-2-6-diaminopimelate + ADP + Phosphate + H+  (cytosol)
   Genes: smur:BWP33_05770

4. UDP-N-acetylmuramoyl-L-alanyl-D-glutamyl-meso-2,6-diaminopimeloyl-D-alanyl-D-alanine synthetase, EC 6.3.2.10, 6.3.2.15
   Ala-Ala + UDP-N-acetylmuramoyl-L-alanyl-D-gamma-glutamyl-meso-2-6-diaminopimelate + ATP <=> UDP-N-acetylmuramoyl-L-alanyl-D-glutamyl-6-carboxy-L-lysyl-D-alanyl- D-alanine + ADP + Phosphate + H+  (cytosol)
   Genes: slac:SKTS_14590 or halk:CUU95_12670 or apr:Apre_0436 or hmo:HM1_1592 or dsf:UWK_01734

5. DAP-decarboxylase, EC 4.1.1.20
   H+ + meso-2,6-Diaminopimelate => CO2 + L-Lysine  (cytosol)
   Genes: cgo:Corgl_0446

6. 2-Aminoadipic Aminotransferase, EC 2.6.1.39
   L-2-Aminoadipate + 2-Oxoglutarate <=> 2-Oxoadipate + L-Glutamate  (cytosol)
   Genes: dml:Dmul_28110 or clb:Clo1100_2190

Subsystem: Lysine biosynthesis